One subsystem of C3M06 (sirno/niche_expansion_data), a genome-scale metabolic model of an organism or community that the file does not name: 142 reactions and 15 genes.
The model file names no subsystems; reactions are grouped by the subsystem or pathway that their identifiers have in BiGG, VMH, KEGG or MetaCyc, so a group may be only a fragment of its pathway.

- Dodecanoyl-ACP (n-C12:0ACP) + H+ + Phosphate => Acyl carrier protein + Dodecanoly-phosphate (n-C12:0) in the cytosol. Acyl-(acyl carrier protein):phosphate acyltransferase (C12:0), encoded by SEED_fig_6666666_289278_peg_905 or (SEED_fig_6666666_289278_peg_3322 and SEED_fig_6666666_289278_peg_905).
- Dodecanoly-phosphate (n-C12:0) + Glycerol 3-phosphate => 1-dodecanoyl-sn-glycerol 3-phosphate + H+ + Phosphate in the cytosol. Acyl-phosphate:glycerol-3-phosphate acyltransferase (C12:0), encoded by SEED_fig_6666666_289278_peg_1409.
- 1-dodecanoyl-sn-glycerol 3-phosphate + Dodecanoyl-ACP (n-C12:0ACP) => Acyl carrier protein + 1,2-didodecanoyl-sn-glycerol 3-phosphate in the cytosol. 1-tetradecanoyl-sn-glycerol 3-phosphate O-acyltransferase (n-C12:0) (EC 2.3.1.51), no gene assigned.
- CTP + H+ + 1,2-didodecanoyl-sn-glycerol 3-phosphate => CDP-1,2-didodecanoylglycerol + Diphosphate in the cytosol. CDP-diacylglycerol synthetase (n-C12:0) (EC 2.7.7.41), encoded by SEED_fig_6666666_289278_peg_1808.
- CDP-1,2-didodecanoylglycerol + Glycerol 3-phosphate => CMP + H+ + Phosphatidylglycerophosphate (didodecanoyl, n-C12:0) in the cytosol. Phosphatidylglycerol synthase (n-C12:0) (EC 2.7.8.5), encoded by SEED_fig_6666666_289278_peg_4706.
- H2O + Phosphatidylglycerophosphate (didodecanoyl, n-C12:0) => Phosphatidylglycerol (didodecanoyl, n-C12:0) + Phosphate in the cytosol. Phosphatidylglycerol phosphate phosphatase (n-C14:0) (EC 3.1.3.27), encoded by SEED_fig_6666666_289278_peg_1773.
- CDP-1,2-didodecanoylglycerol + L-Serine => CMP + H+ + Phosphatidylserine (didodecanoyl, n-C12:0) in the cytosol. Phosphatidylserine syntase (n-C12:0) (EC 2.7.8.8), no gene assigned.
- H+ + Phosphatidylserine (didodecanoyl, n-C12:0) => CO2 + Phosphatidylethanolamine (didodecanoyl, n-C12:0) in the cytosol. Phosphatidylserine decarboxylase (n-C12:0) (EC 4.1.1.65), no gene assigned.
- H+ + Myristoyl-ACP (n-C14:0ACP) + Phosphate => Acyl carrier protein + Tetradecanoyl-phosphate (n-C14:0) in the cytosol. Acyl-(acyl carrier protein):phosphate acyltransferase (C14:0), encoded by SEED_fig_6666666_289278_peg_905 or (SEED_fig_6666666_289278_peg_3322 and SEED_fig_6666666_289278_peg_905).
- Glycerol 3-phosphate + Tetradecanoyl-phosphate (n-C14:0) => 1-tetradecanoyl-sn-glycerol 3-phosphate + H+ + Phosphate in the cytosol. Acyl-phosphate:glycerol-3-phosphate acyltransferase (C14:0), encoded by SEED_fig_6666666_289278_peg_1409.
- 1-tetradecanoyl-sn-glycerol 3-phosphate + Myristoyl-ACP (n-C14:0ACP) => Acyl carrier protein + 1,2-ditetradecanoyl-sn-glycerol 3-phosphate in the cytosol. 1-tetradecanoyl-sn-glycerol 3-phosphate O-acyltransferase (n-C14:0) (EC 2.3.1.51), no gene assigned.
- CTP + H+ + 1,2-ditetradecanoyl-sn-glycerol 3-phosphate => CDP-1,2-ditetradecanoylglycerol + Diphosphate in the cytosol. CDP-diacylglycerol synthetase (n-C14:0) (EC 2.7.7.41), encoded by SEED_fig_6666666_289278_peg_1808.
- CDP-1,2-ditetradecanoylglycerol + Glycerol 3-phosphate => CMP + H+ + Phosphatidylglycerophosphate (ditetradecanoyl, n-C14:0) in the cytosol. Phosphatidylglycerol synthase (n-C14:0), encoded by SEED_fig_6666666_289278_peg_4706.
- CDP-1,2-ditetradecanoylglycerol + L-Serine => CMP + H+ + Phosphatidylserine (ditetradecanoyl, n-C14:0) in the cytosol. Phosphatidylserine syntase (n-C14:0), no gene assigned.
- H+ + Phosphatidylserine (ditetradecanoyl, n-C14:0) => CO2 + Phosphatidylethanolamine (ditetradecanoyl, n-C14:0) in the cytosol. Phosphatidylserine decarboxylase (n-C14:0), no gene assigned.
- H+ + Phosphate + Cis-tetradec-7-enoyl-[acyl-carrier protein] (n-C14:1) => Acyl carrier protein + Tetradecanoyl-phosphate (n-C14:1) in the cytosol. Acyl-(acyl carrier protein):phosphate acyltransferase (C14:1), encoded by SEED_fig_6666666_289278_peg_905 or (SEED_fig_6666666_289278_peg_3322 and SEED_fig_6666666_289278_peg_905).
- Glycerol 3-phosphate + Tetradecanoyl-phosphate (n-C14:1) => 1-tetradec-7-enoyl-sn-glycerol 3-phosphate + H+ + Phosphate in the cytosol. Acyl-phosphate:glycerol-3-phosphate acyltransferase (C14:1), encoded by SEED_fig_6666666_289278_peg_1409.
- 1-tetradec-7-enoyl-sn-glycerol 3-phosphate + Cis-tetradec-7-enoyl-[acyl-carrier protein] (n-C14:1) => Acyl carrier protein + 1,2-ditetradec-7-enoyl-sn-glycerol 3-phosphate in the cytosol. 1-tetradec-7-enoyl-sn-glycerol 3-phosphate O-acyltransferase (n-C14:1) (EC 2.3.1.51), no gene assigned.
- CTP + H+ + 1,2-ditetradec-7-enoyl-sn-glycerol 3-phosphate => CDP-1,2-ditetradec-7-enoylglycerol + Diphosphate in the cytosol. CDP-diacylglycerol synthetase (n-C14:1) (EC 2.7.7.41), encoded by SEED_fig_6666666_289278_peg_1808.
- CDP-1,2-ditetradec-7-enoylglycerol + Glycerol 3-phosphate => CMP + H+ + Phosphatidylglycerophosphate (ditetradec-7-enoyl, n-C14:1) in the cytosol. Phosphatidylglycerol synthase (n-C14:1), encoded by SEED_fig_6666666_289278_peg_4706.
- CDP-1,2-ditetradec-7-enoylglycerol + L-Serine => CMP + H+ + Phosphatidylserine (ditetradec-7-enoyl, n-C14:1) in the cytosol. Phosphatidylserine syntase (n-C14:1), no gene assigned.
- H+ + Phosphatidylserine (ditetradec-7-enoyl, n-C14:1) => CO2 + Phosphatidylethanolamine (ditetradec-7-enoyl, n-C14:1) in the cytosol. Phosphatidylserine decarboxylase (n-C14:1), no gene assigned.
- H+ + Palmitoyl-ACP (n-C16:0ACP) + Phosphate => Acyl carrier protein + Hexadecanoyl-phosphate (n-C16:0) in the cytosol. Acyl-(acyl carrier protein):phosphate acyltransferase (C16:0), encoded by SEED_fig_6666666_289278_peg_905 or (SEED_fig_6666666_289278_peg_3322 and SEED_fig_6666666_289278_peg_905).
- Glycerol 3-phosphate + Hexadecanoyl-phosphate (n-C16:0) => 1-hexadecanoyl-sn-glycerol 3-phosphate + H+ + Phosphate in the cytosol. Acyl-phosphate:glycerol-3-phosphate acyltransferase (C16:0), encoded by SEED_fig_6666666_289278_peg_1409.
- 1-hexadecanoyl-sn-glycerol 3-phosphate + Palmitoyl-ACP (n-C16:0ACP) => Acyl carrier protein + 1,2-dihexadecanoyl-sn-glycerol 3-phosphate in the cytosol. 1-hexadecanoyl-sn-glycerol 3-phosphate O-acyltransferase (n-C16:0) (EC 2.3.1.51), no gene assigned.
- CTP + H+ + 1,2-dihexadecanoyl-sn-glycerol 3-phosphate => CDP-1,2-dihexadecanoylglycerol + Diphosphate in the cytosol. CDP-diacylglycerol synthetase (n-C16:0) (EC 2.7.7.41), encoded by SEED_fig_6666666_289278_peg_1808.
- CDP-1,2-dihexadecanoylglycerol + Glycerol 3-phosphate => CMP + H+ + Phosphatidylglycerophosphate (dihexadecanoyl, n-C16:0) in the cytosol. Phosphatidylglycerol synthase (n-C16:0) (EC 2.7.8.5), encoded by SEED_fig_6666666_289278_peg_4706.
- H2O + Phosphatidylglycerophosphate (dihexadecanoyl, n-C16:0) => Phosphatidylglycerol (dihexadecanoyl, n-C16:0) + Phosphate in the cytosol. Phosphatidylglycerol phosphate phosphatase (n-C16:0) (EC 3.1.3.27), encoded by SEED_fig_6666666_289278_peg_1773.
- CDP-1,2-dihexadecanoylglycerol + L-Serine => CMP + H+ + Phosphatidylserine (dihexadecanoyl, n-C16:0) in the cytosol. Phosphatidylserine syntase (n-C16:0) (EC 2.7.8.8), encoded by SEED_fig_6666666_289278_peg_1524.
- H+ + Phosphatidylserine (dihexadecanoyl, n-C16:0) => CO2 + Phosphatidylethanolamine (dihexadecanoyl, n-C16:0) in the cytosol. Phosphatidylserine decarboxylase (n-C16:0) (EC 4.1.1.65), encoded by SEED_fig_6666666_289278_peg_1525.
- H+ + Cis-hexadec-9-enoyl-[acyl-carrier protein] (n-C16:1) + Phosphate => Acyl carrier protein + Hexadecanoyl-phosphate (n-C16:1) in the cytosol. Acyl-(acyl carrier protein):phosphate acyltransferase (C16:1), encoded by SEED_fig_6666666_289278_peg_905 or (SEED_fig_6666666_289278_peg_3322 and SEED_fig_6666666_289278_peg_905).
- Glycerol 3-phosphate + Hexadecanoyl-phosphate (n-C16:1) => 1-hexadec-9-enoyl-sn-glycerol 3-phosphate + H+ + Phosphate in the cytosol. Acyl-phosphate:glycerol-3-phosphate acyltransferase (C16:1), encoded by SEED_fig_6666666_289278_peg_1409.
- 1-hexadec-9-enoyl-sn-glycerol 3-phosphate + Cis-hexadec-9-enoyl-[acyl-carrier protein] (n-C16:1) => Acyl carrier protein + 1,2-dihexadec-9-enoyl-sn-glycerol 3-phosphate in the cytosol. 1-hexadec-7-enoyl-sn-glycerol 3-phosphate O-acyltransferase (n-C16:1) (EC 2.3.1.51), no gene assigned.
- CTP + H+ + 1,2-dihexadec-9-enoyl-sn-glycerol 3-phosphate => CDP-1,2-dihexadec-9-enoylglycerol + Diphosphate in the cytosol. CDP-diacylglycerol synthetase (n-C16:1) (EC 2.7.7.41), encoded by SEED_fig_6666666_289278_peg_1808.
- CDP-1,2-dihexadec-9-enoylglycerol + Glycerol 3-phosphate => CMP + H+ + Phosphatidylglycerophosphate (dihexadec-9-enoyl, n-C16:1) in the cytosol. Phosphatidylglycerol synthase (n-C16:1) (EC 2.7.8.5), encoded by SEED_fig_6666666_289278_peg_4706.
- H2O + Phosphatidylglycerophosphate (dihexadec-9-enoyl, n-C16:1) => Phosphatidylglycerol (dihexadec-9-enoyl, n-C16:1) + Phosphate in the cytosol. Phosphatidylglycerol phosphate phosphatase (n-C16:1) (EC 3.1.3.27), encoded by SEED_fig_6666666_289278_peg_1773.
- CDP-1,2-dihexadec-9-enoylglycerol + L-Serine => CMP + H+ + Phosphatidylserine (dihexadec-9-enoyl, n-C16:1) in the cytosol. Phosphatidylserine syntase (n-C16:1) (EC 2.7.8.8), no gene assigned.
- H+ + Phosphatidylserine (dihexadec-9-enoyl, n-C16:1) => CO2 + Phosphatidylethanolamine (dihexadec-9enoyl, n-C16:1) in the cytosol. Phosphatidylserine decarboxylase (n-C16:1) (EC 4.1.1.65), no gene assigned.
- H+ + Octadecanoyl-ACP (n-C18:0ACP) + Phosphate => Acyl carrier protein + Octadecanoyl-phosphate (n-C18:0) in the cytosol. Acyl-(acyl carrier protein):phosphate acyltransferase (C18:0), encoded by SEED_fig_6666666_289278_peg_905 or (SEED_fig_6666666_289278_peg_3322 and SEED_fig_6666666_289278_peg_905).
- Glycerol 3-phosphate + Octadecanoyl-phosphate (n-C18:0) => 1-octadecanoyl-sn-glycerol 3-phosphate + H+ + Phosphate in the cytosol. Acyl-phosphate:glycerol-3-phosphate acyltransferase (C18:0), encoded by SEED_fig_6666666_289278_peg_1409.
- 1-octadecanoyl-sn-glycerol 3-phosphate + Octadecanoyl-ACP (n-C18:0ACP) => Acyl carrier protein + 1,2-dioctadecanoyl-sn-glycerol 3-phosphate in the cytosol. 1-octadecanoyl-sn-glycerol 3-phosphate O-acyltransferase (n-C18:0) (EC 2.3.1.51), no gene assigned.
- CTP + H+ + 1,2-dioctadecanoyl-sn-glycerol 3-phosphate => CDP-1,2-dioctadecanoylglycerol + Diphosphate in the cytosol. CDP-diacylglycerol synthetase (n-C18:0) (EC 2.7.7.41), encoded by SEED_fig_6666666_289278_peg_1808.
- CDP-1,2-dioctadecanoylglycerol + Glycerol 3-phosphate => CMP + H+ + Phosphatidylglycerophosphate (dioctadecanoyl, n-C18:0) in the cytosol. Phosphatidylglycerol synthase (n-C18:0) (EC 2.7.8.5), encoded by SEED_fig_6666666_289278_peg_4706.
- H2O + Phosphatidylglycerophosphate (dioctadecanoyl, n-C18:0) => Phosphatidylglycerol (dioctadecanoyl, n-C18:0) + Phosphate in the cytosol. Phosphatidylglycerol phosphate phosphatase (n-C18:0) (EC 3.1.3.27), encoded by SEED_fig_6666666_289278_peg_1773.
- CDP-1,2-dioctadecanoylglycerol + L-Serine => CMP + H+ + Phosphatidylserine (dioctadecanoyl, n-C18:0) in the cytosol. Phosphatidylserine syntase (n-C18:0) (EC 2.7.8.8), encoded by SEED_fig_6666666_289278_peg_1524.
- H+ + Phosphatidylserine (dioctadecanoyl, n-C18:0) => CO2 + Phosphatidylethanolamine (dioctadecanoyl, n-C18:0) in the cytosol. Phosphatidylserine decarboxylase (n-C18:0) (EC 4.1.1.65), encoded by SEED_fig_6666666_289278_peg_1525.
- H+ + Cis-octadec-11-enoyl-[acyl-carrier protein] (n-C18:1) + Phosphate => Acyl carrier protein + Octadecanoyl-phosphate (n-C18:1) in the cytosol. Acyl-(acyl carrier protein):phosphate acyltransferase (C18:1), encoded by SEED_fig_6666666_289278_peg_905 or (SEED_fig_6666666_289278_peg_3322 and SEED_fig_6666666_289278_peg_905).
- Glycerol 3-phosphate + Octadecanoyl-phosphate (n-C18:1) => 1-octadec-11-enoyl-sn-glycerol 3-phosphate + H+ + Phosphate in the cytosol. Acyl-phosphate:glycerol-3-phosphate acyltransferase (C18:1), encoded by SEED_fig_6666666_289278_peg_1409.
- 1-octadec-11-enoyl-sn-glycerol 3-phosphate + Cis-octadec-11-enoyl-[acyl-carrier protein] (n-C18:1) => Acyl carrier protein + 1,2-dioctadec-11-enoyl-sn-glycerol 3-phosphate in the cytosol. 1-octadec-7-enoyl-sn-glycerol 3-phosphate O-acyltransferase (n-C18:1) (EC 2.3.1.51), no gene assigned.
- CTP + H+ + 1,2-dioctadec-11-enoyl-sn-glycerol 3-phosphate => CDP-1,2-dioctadec-11-enoylglycerol + Diphosphate in the cytosol. CDP-diacylglycerol synthetase (n-C18:1) (EC 2.7.7.41), encoded by SEED_fig_6666666_289278_peg_1808.
- CDP-1,2-dioctadec-11-enoylglycerol + Glycerol 3-phosphate => CMP + H+ + Phosphatidylglycerophosphate (dioctadec-11-enoyl, n-C18:1) in the cytosol. Phosphatidylglycerol synthase (n-C18:1) (EC 2.7.8.5), encoded by SEED_fig_6666666_289278_peg_4706.
- H2O + Phosphatidylglycerophosphate (dioctadec-11-enoyl, n-C18:1) => Phosphatidylglycerol (dioctadec-11-enoyl, n-C18:1) + Phosphate in the cytosol. Phosphatidylglycerol phosphate phosphatase (n-C18:1) (EC 3.1.3.27), encoded by SEED_fig_6666666_289278_peg_1773.
- CDP-1,2-dioctadec-11-enoylglycerol + L-Serine => CMP + H+ + Phosphatidylserine (dioctadec-11-enoyl, n-C18:1) in the cytosol. Phosphatidylserine syntase (n-C18:1) (EC 2.7.8.8), no gene assigned.
- H+ + Phosphatidylserine (dioctadec-11-enoyl, n-C18:1) => CO2 + Phosphatidylethanolamine (dioctadec-11-enoyl, n-C18:1) in the cytosol. Phosphatidylserine decarboxylase (n-C18:1) (EC 4.1.1.65), no gene assigned.
- 1,2-Diacyl-sn-glycerol (dioctadec-11-enoyl, n-C18:1) + ATP => ADP + H+ + 1,2-dioctadec-11-enoyl-sn-glycerol 3-phosphate in the cytosol. Diacylglycerol kinase (n-C18:1), no gene assigned.
- Sn-Glycero-3-phosphocholine + H2O => Choline + Glycerol 3-phosphate + H+ in the cytosol. Glycerophosphodiester phosphodiesterase (Glycerophosphocholine) (EC 3.1.4.46), encoded by SEED_fig_6666666_289278_peg_2829.
- Dodecanoyl-ACP (n-C12:0ACP) + Glycerol 3-phosphate => 1-dodecanoyl-sn-glycerol 3-phosphate + Acyl carrier protein in the cytosol. Glycerol-3-phosphate acyltransferase (C12:0) (EC 2.3.1.15), encoded by SEED_fig_6666666_289278_peg_3322.
- Glycerol 3-phosphate + Myristoyl-ACP (n-C14:0ACP) => 1-tetradecanoyl-sn-glycerol 3-phosphate + Acyl carrier protein in the cytosol. Glycerol-3-phosphate acyltransferase (C14:0) (EC 2.3.1.15), encoded by SEED_fig_6666666_289278_peg_3322.
- Glycerol 3-phosphate + Cis-tetradec-7-enoyl-[acyl-carrier protein] (n-C14:1) => 1-tetradec-7-enoyl-sn-glycerol 3-phosphate + Acyl carrier protein in the cytosol. Glycerol-3-phosphate acyltransferase (C14:1) (EC 2.3.1.15), encoded by SEED_fig_6666666_289278_peg_3322.
- Glycerol 3-phosphate + Palmitoyl-ACP (n-C16:0ACP) => 1-hexadecanoyl-sn-glycerol 3-phosphate + Acyl carrier protein in the cytosol. Glycerol-3-phosphate acyltransferase (C16:0) (EC 2.3.1.15), encoded by SEED_fig_6666666_289278_peg_1409 or SEED_fig_6666666_289278_peg_3322.
- Glycerol 3-phosphate + Cis-hexadec-9-enoyl-[acyl-carrier protein] (n-C16:1) => 1-hexadec-9-enoyl-sn-glycerol 3-phosphate + Acyl carrier protein in the cytosol. Glycerol-3-phosphate acyltransferase (C16:1) (EC 2.3.1.15), encoded by SEED_fig_6666666_289278_peg_1409 or SEED_fig_6666666_289278_peg_3322.
- Glycerol 3-phosphate + Octadecanoyl-ACP (n-C18:0ACP) => 1-octadecanoyl-sn-glycerol 3-phosphate + Acyl carrier protein in the cytosol. Glycerol-3-phosphate acyltransferase (C18:0) (EC 2.3.1.15), encoded by SEED_fig_6666666_289278_peg_1409 or SEED_fig_6666666_289278_peg_3322.
- Glycerol 3-phosphate + Cis-octadec-11-enoyl-[acyl-carrier protein] (n-C18:1) => 1-octadec-11-enoyl-sn-glycerol 3-phosphate + Acyl carrier protein in the cytosol. Glycerol-3-phosphate acyltransferase (C18:1) (EC 2.3.1.15), encoded by SEED_fig_6666666_289278_peg_1409 or SEED_fig_6666666_289278_peg_3322.
- Glycerol 3-phosphate + NAD+ <=> Dihydroxyacetone phosphate + H+ + NADH in the cytosol. Glycerol-3-phosphate dehydrogenase (NAD) (EC 1.1.1.94), encoded by SEED_fig_6666666_289278_peg_1847 or SEED_fig_6666666_289278_peg_3976.
- Glycerophosphoserine + H2O => Glycerol 3-phosphate + H+ + L-Serine in the cytosol. Glycerophosphodiester phosphodiesterase (Glycerophosphoserine) (EC 3.1.4.46), no gene assigned.
- Sn-Glycero-3-phospho-1-inositol + H2O => Glycerol 3-phosphate + H+ + Myo-Inositol in the cytosol. Glycerophosphodiester phosphodiesterase (Glycerophosphoinositol) (EC 3.1.4.44), no gene assigned.
- 2-tetradec-7-enoyl-sn-glycerol 3-phosphate + H2O => Glycerol 3-phosphate + 2 H+ + Tetradecenoate (n-C14:1) in the cytosol. Lysophospholipase L2 (2-acylglycerophosphotidate, n-C14:1) (EC 3.1.1.5), encoded by SEED_fig_6666666_289278_peg_926.
- 2-Acyl-sn-glycero-3-phosphoethanolamine (n-C14:1) + ATP + Tetradecenoate (n-C14:1) => AMP + Phosphatidylethanolamine (ditetradec-7-enoyl, n-C14:1) + Diphosphate in the cytosol. 2-acyl-glycerophospho-ethanolamine acyltransferase (n-C14:1), encoded by SEED_fig_6666666_289278_peg_4158.
- 2-Acyl-sn-glycero-3-phosphoglycerol (n-C14:1) + ATP + Tetradecenoate (n-C14:1) => AMP + Phosphatidylglycerol (ditetradec-7-enoyl, n-C14:1) + Diphosphate in the cytosol. 2-acyl-glycerophospho-glycerol acyltransferase (n-C14:1), encoded by SEED_fig_6666666_289278_peg_4158.
- 2-Acyl-sn-glycero-3-phosphoethanolamine (n-C12:0) + H2O => Dodecanoate (n-C12:0) + Sn-Glycero-3-phosphoethanolamine + H+ in the cytosol. Lysophospholipase L2 (2-acylglycerophosphoethanolamine, n-C12:0), encoded by SEED_fig_6666666_289278_peg_926.
- 2-Acyl-sn-glycero-3-phosphoethanolamine (n-C12:0) + ATP + Dodecanoate (n-C12:0) => AMP + Phosphatidylethanolamine (didodecanoyl, n-C12:0) + Diphosphate in the cytosol. 2-acyl-glycerophospho-ethanolamine acyltransferase (n-C12:0), encoded by SEED_fig_6666666_289278_peg_4158.
- 2-Acyl-sn-glycero-3-phosphoglycerol (n-C12:0) + ATP + Dodecanoate (n-C12:0) => AMP + Phosphatidylglycerol (didodecanoyl, n-C12:0) + Diphosphate in the cytosol. 2-acyl-glycerophospho-glycerol acyltransferase (n-C12:0), encoded by SEED_fig_6666666_289278_peg_4158.
- Sn-Glycero-3-phosphoethanolamine + H2O => Ethanolamine + Glycerol 3-phosphate + H+ in the cytosol. Glycerophosphodiester phosphodiesterase (Glycerophosphoethanolamine) (EC 3.1.4.46), encoded by SEED_fig_6666666_289278_peg_2829.
- 2-Acyl-sn-glycero-3-phosphoethanolamine (n-C14:0) + H2O => Sn-Glycero-3-phosphoethanolamine + H+ + Tetradecanoate (n-C14:0) in the cytosol. Lysophospholipase L2 (2-acylglycerophosphoethanolamine, n-C14:0), encoded by SEED_fig_6666666_289278_peg_926.
- 2-Acyl-sn-glycero-3-phosphoethanolamine (n-C14:0) + ATP + Tetradecanoate (n-C14:0) => AMP + Phosphatidylethanolamine (ditetradecanoyl, n-C14:0) + Diphosphate in the cytosol. 2-acyl-glycerophospho-ethanolamine acyltransferase (n-C14:0), encoded by SEED_fig_6666666_289278_peg_4158.
- 2-Acyl-sn-glycero-3-phosphoglycerol (n-C14:0) + ATP + Tetradecanoate (n-C14:0) => AMP + Phosphatidylglycerol (ditetradecanoyl, n-C14:0) + Diphosphate in the cytosol. 2-acyl-glycerophospho-glycerol acyltransferase (n-C14:0), encoded by SEED_fig_6666666_289278_peg_4158.
- 2-Acyl-sn-glycero-3-phosphoethanolamine (n-C14:1) + H2O => Sn-Glycero-3-phosphoethanolamine + H+ + Tetradecenoate (n-C14:1) in the cytosol. Lysophospholipase L2 (2-acylglycerophosphoethanolamine, n-C14:1), encoded by SEED_fig_6666666_289278_peg_926.
- 2-Acyl-sn-glycero-3-phosphoethanolamine (n-C16:0) + H2O => Sn-Glycero-3-phosphoethanolamine + H+ + Hexadecanoate (n-C16:0) in the cytosol. Lysophospholipase L2 (2-acylglycerophosphoethanolamine, n-C16:0) (EC 3.1.1.5), encoded by SEED_fig_6666666_289278_peg_926.
- 2-Acyl-sn-glycero-3-phosphoethanolamine (n-C16:0) + ATP + Hexadecanoate (n-C16:0) => AMP + Phosphatidylethanolamine (dihexadecanoyl, n-C16:0) + Diphosphate in the cytosol. 2-acyl-glycerophospho-ethanolamine acyltransferase (n-C16:0) (EC 2.3.1.40), encoded by SEED_fig_6666666_289278_peg_4158.
- 2-Acyl-sn-glycero-3-phosphoglycerol (n-C16:0) + ATP + Hexadecanoate (n-C16:0) => AMP + Phosphatidylglycerol (dihexadecanoyl, n-C16:0) + Diphosphate in the cytosol. 2-acyl-glycerophospho-glycerol acyltransferase (n-C16:0), encoded by SEED_fig_6666666_289278_peg_4158.
- 2-Acyl-sn-glycero-3-phosphoethanolamine (n-C16:1) + H2O => Sn-Glycero-3-phosphoethanolamine + H+ + Hexadecenoate (n-C16:1) in the cytosol. Lysophospholipase L2 (2-acylglycerophosphoethanolamine, n-C16:1), encoded by SEED_fig_6666666_289278_peg_926.
- 2-Acyl-sn-glycero-3-phosphoethanolamine (n-C16:1) + ATP + Hexadecenoate (n-C16:1) => AMP + Phosphatidylethanolamine (dihexadec-9enoyl, n-C16:1) + Diphosphate in the cytosol. 2-acyl-glycerophospho-ethanolamine acyltransferase (n-C16:1), encoded by SEED_fig_6666666_289278_peg_4158.
- 2-Acyl-sn-glycero-3-phosphoglycerol (n-C16:1) + ATP + Hexadecenoate (n-C16:1) => AMP + Phosphatidylglycerol (dihexadec-9-enoyl, n-C16:1) + Diphosphate in the cytosol. 2-acyl-glycerophospho-glycerol acyltransferase (n-C16:1), encoded by SEED_fig_6666666_289278_peg_4158.
- 2-Acyl-sn-glycero-3-phosphoethanolamine (n-C18:0) + H2O => Sn-Glycero-3-phosphoethanolamine + H+ + Octadecanoate (n-C18:0) in the cytosol. Lysophospholipase L2 (2-acylglycerophosphoethanolamine, n-C18:0) (EC 3.1.1.5), encoded by SEED_fig_6666666_289278_peg_926.
- 2-Acyl-sn-glycero-3-phosphoethanolamine (n-C18:0) + ATP + Octadecanoate (n-C18:0) => AMP + Phosphatidylethanolamine (dioctadecanoyl, n-C18:0) + Diphosphate in the cytosol. 2-acyl-glycerophospho-ethanolamine acyltransferase (n-C18:0) (EC 2.3.1.40), encoded by SEED_fig_6666666_289278_peg_4158.
- 2-Acyl-sn-glycero-3-phosphoglycerol (n-C18:0) + ATP + Octadecanoate (n-C18:0) => AMP + Phosphatidylglycerol (dioctadecanoyl, n-C18:0) + Diphosphate in the cytosol. 2-acyl-glycerophospho-glycerol acyltransferase (n-C18:0), encoded by SEED_fig_6666666_289278_peg_4158.
- 2-Acyl-sn-glycero-3-phosphoethanolamine (n-C18:1) + H2O => Sn-Glycero-3-phosphoethanolamine + H+ + Octadecenoate (n-C18:1) in the cytosol. Lysophospholipase L2 (2-acylglycerophosphoethanolamine, n-C18:1), encoded by SEED_fig_6666666_289278_peg_926.
- 2-Acyl-sn-glycero-3-phosphoethanolamine (n-C18:1) + ATP + Octadecenoate (n-C18:1) => AMP + Phosphatidylethanolamine (dioctadec-11-enoyl, n-C18:1) + Diphosphate in the cytosol. 2-acyl-glycerophospho-ethanolamine acyltransferase (n-C18:1), encoded by SEED_fig_6666666_289278_peg_4158.
- 2-Acyl-sn-glycero-3-phosphoglycerol (n-C18:1) + ATP + Octadecenoate (n-C18:1) => AMP + Phosphatidylglycerol (dioctadec-11-enoyl, n-C18:1) + Diphosphate in the cytosol. 2-acyl-glycerophospho-glycerol acyltransferase (n-C18:1), encoded by SEED_fig_6666666_289278_peg_4158.
- 2-Acyl-sn-glycero-3-phosphoglycerol (n-C12:0) + H2O => Dodecanoate (n-C12:0) + Glycerophosphoglycerol + H+ in the cytosol. Lysophospholipase L2 (2-acylglycerophosphoglycerol, n-C12:0), encoded by SEED_fig_6666666_289278_peg_926.
- Glycerophosphoglycerol + H2O => Glycerol + Glycerol 3-phosphate + H+ in the cytosol. Glycerophosphodiester phosphodiesterase (Glycerophosphoglycerol) (EC 3.1.4.46), no gene assigned.
- 2-Acyl-sn-glycero-3-phosphoglycerol (n-C14:0) + H2O => Glycerophosphoglycerol + H+ + Tetradecanoate (n-C14:0) in the cytosol. Lysophospholipase L2 (2-acylglycerophosphoglycerol, n-C14:0), encoded by SEED_fig_6666666_289278_peg_926.
- 2-Acyl-sn-glycero-3-phosphoglycerol (n-C14:1) + H2O => Glycerophosphoglycerol + H+ + Tetradecenoate (n-C14:1) in the cytosol. Lysophospholipase L2 (2-acylglycerophosphoglycerol, n-C14:1), encoded by SEED_fig_6666666_289278_peg_926.
- 2-Acyl-sn-glycero-3-phosphoglycerol (n-C16:0) + H2O => Glycerophosphoglycerol + H+ + Hexadecanoate (n-C16:0) in the cytosol. Lysophospholipase L2 (2-acylglycerophosphoglycerol, n-C16:0), encoded by SEED_fig_6666666_289278_peg_926.
- 2-Acyl-sn-glycero-3-phosphoglycerol (n-C16:1) + H2O => Glycerophosphoglycerol + H+ + Hexadecenoate (n-C16:1) in the cytosol. Lysophospholipase L2 (2-acylglycerophosphoglycerol, n-C16:1), encoded by SEED_fig_6666666_289278_peg_926.
- 2-Acyl-sn-glycero-3-phosphoglycerol (n-C18:0) + H2O => Glycerophosphoglycerol + H+ + Octadecanoate (n-C18:0) in the cytosol. Lysophospholipase L2 (2-acylglycerophosphoglycerol, n-C18:0), encoded by SEED_fig_6666666_289278_peg_926.
- 2-Acyl-sn-glycero-3-phosphoglycerol (n-C18:1) + H2O => Glycerophosphoglycerol + H+ + Octadecenoate (n-C18:1) in the cytosol. Lysophospholipase L2 (2-acylglycerophosphoglycerol, n-C18:1), encoded by SEED_fig_6666666_289278_peg_926.
- H2O + Phosphatidylglycerophosphate (didodecanoyl, n-C12:0) => Phosphatidylglycerol (didodecanoyl, n-C12:0) + Phosphate in the periplasm. Phosphatidylglycerol phosphate phosphatase (periplasm, n-C14:0) (EC 3.1.3.27), encoded by SEED_fig_6666666_289278_peg_1773.
- 2 Phosphatidylglycerol (didodecanoyl, n-C12:0) <=> Cardiolipin (tetradodecanoyl, n-C12:0) + Glycerol in the periplasm. Cardiolipin synthase (periplasmic, n-C12:0), encoded by SEED_fig_6666666_289278_peg_2491.
- Cardiolipin (tetradodecanoyl, n-C12:0) + H2O => H+ + 1,2-didodecanoyl-sn-glycerol 3-phosphate + Phosphatidylglycerol (didodecanoyl, n-C12:0) in the periplasm. Cardiolipin hydrolase (periplasm, n-C12:0), no gene assigned.
- H2O + 1,2-didodecanoyl-sn-glycerol 3-phosphate => 1-dodecanoyl-sn-glycerol 3-phosphate + Dodecanoate (n-C12:0) + H+ in the periplasm. Phospholipase A2 (phosphatidate, n-C12:0) (periplasm) (EC 3.1.1.4), no gene assigned.
- 1-dodecanoyl-sn-glycerol 3-phosphate + H2O => Dodecanoate (n-C12:0) + Glycerol 3-phosphate + H+ in the periplasm. Lysophospholipase L1 (2-acylglycerophosphotidate, n-C12:0) (periplasm) (EC 3.1.1.5), encoded by SEED_fig_6666666_289278_peg_4618.
- H2O + Phosphatidylglycerol (didodecanoyl, n-C12:0) => 2-Acyl-sn-glycero-3-phosphoglycerol (n-C12:0) + Dodecanoate (n-C12:0) + H+ in the periplasm. Phospholipase A1 (phosphatidylglycerol, n-C12:0) (periplasm), no gene assigned.
- 2 Phosphatidylglycerol (dihexadecanoyl, n-C16:0) <=> Cardiolipin (tetrahexadecanoyl, n-C16:0) + Glycerol in the periplasm. Cardiolipin synthase (periplasmic, n-C16:0), encoded by SEED_fig_6666666_289278_peg_2491.
- Cardiolipin (tetrahexadecanoyl, n-C16:0) + H2O => H+ + 1,2-dihexadecanoyl-sn-glycerol 3-phosphate + Phosphatidylglycerol (dihexadecanoyl, n-C16:0) in the periplasm. Cardiolipin hydrolase (periplasm, n-C16:0), no gene assigned.
- H2O + 1,2-dihexadecanoyl-sn-glycerol 3-phosphate => 1-hexadecanoyl-sn-glycerol 3-phosphate + H+ + Hexadecanoate (n-C16:0) in the periplasm. Phospholipase A2 (phosphatidate, n-C16:0) (periplasm) (EC 3.1.1.4), no gene assigned.
- 1-hexadecanoyl-sn-glycerol 3-phosphate + H2O => Glycerol 3-phosphate + H+ + Hexadecanoate (n-C16:0) in the periplasm. Lysophospholipase L1 (2-acylglycerophosphotidate, n-C16:0) (periplasm) (EC 3.1.1.5), encoded by SEED_fig_6666666_289278_peg_4618.
- H2O + Phosphatidylglycerol (dihexadecanoyl, n-C16:0) => 2-Acyl-sn-glycero-3-phosphoglycerol (n-C16:0) + H+ + Hexadecanoate (n-C16:0) in the periplasm. Phospholipase A1 (phosphatidylglycerol, n-C16:0) (periplasm), no gene assigned.
- 2 Phosphatidylglycerol (dihexadec-9-enoyl, n-C16:1) <=> Cardiolipin (tetrahexadec-9-enoyl, n-C16:1) + Glycerol in the periplasm. Cardiolipin synthase (periplasmic, n-C16:1), encoded by SEED_fig_6666666_289278_peg_2491.
- Cardiolipin (tetrahexadec-9-enoyl, n-C16:1) + H2O => H+ + 1,2-dihexadec-9-enoyl-sn-glycerol 3-phosphate + Phosphatidylglycerol (dihexadec-9-enoyl, n-C16:1) in the periplasm. Cardiolipin hydrolase (periplasm, n-C16:1), no gene assigned.
- H2O + 1,2-dihexadec-9-enoyl-sn-glycerol 3-phosphate => 1-hexadec-9-enoyl-sn-glycerol 3-phosphate + H+ + Hexadecenoate (n-C16:1) in the periplasm. Phospholipase A2 (phosphatidate, n-C16:1) (periplasm), no gene assigned.
- 1-hexadec-9-enoyl-sn-glycerol 3-phosphate + H2O => Glycerol 3-phosphate + H+ + Hexadecenoate (n-C16:1) in the periplasm. Lysophospholipase L1 (2-acylglycerophosphotidate, n-C16:1) (periplasm), encoded by SEED_fig_6666666_289278_peg_4618.
- H2O + Phosphatidylglycerol (dihexadec-9-enoyl, n-C16:1) => 2-Acyl-sn-glycero-3-phosphoglycerol (n-C16:1) + H+ + Hexadecenoate (n-C16:1) in the periplasm. Phospholipase A1 (phosphatidylglycerol, n-C16:1) (periplasm), no gene assigned.
- 2 Phosphatidylglycerol (dioctadecanoyl, n-C18:0) <=> Cardiolipin (tetraoctadecanoyl, n-C18:0) + Glycerol in the periplasm. Cardiolipin synthase (periplasmic, n-C18:0), encoded by SEED_fig_6666666_289278_peg_2491.
- Cardiolipin (tetraoctadecanoyl, n-C18:0) + H2O => H+ + 1,2-dioctadecanoyl-sn-glycerol 3-phosphate + Phosphatidylglycerol (dioctadecanoyl, n-C18:0) in the periplasm. Cardiolipin hydrolase (periplasm, n-C18:0), no gene assigned.
- H2O + 1,2-dioctadecanoyl-sn-glycerol 3-phosphate => 1-octadecanoyl-sn-glycerol 3-phosphate + H+ + Octadecanoate (n-C18:0) in the periplasm. Phospholipase A2 (phosphatidate, n-C18:0) (periplasm) (EC 3.1.1.4), no gene assigned.
- 1-octadecanoyl-sn-glycerol 3-phosphate + H2O => Glycerol 3-phosphate + H+ + Octadecanoate (n-C18:0) in the periplasm. Lysophospholipase L1 (2-acylglycerophosphotidate, n-C18:0) (periplasm) (EC 3.1.1.5), encoded by SEED_fig_6666666_289278_peg_4618.
- H2O + Phosphatidylglycerol (dioctadecanoyl, n-C18:0) => 2-Acyl-sn-glycero-3-phosphoglycerol (n-C18:0) + H+ + Octadecanoate (n-C18:0) in the periplasm. Phospholipase A1 (phosphatidylglycerol, n-C18:0) (periplasm), no gene assigned.
- 2 Phosphatidylglycerol (dioctadec-11-enoyl, n-C18:1) <=> Cardiolipin (tetraoctadec-11-enoyl, n-C18:1) + Glycerol in the periplasm. Cardiolipin synthase (periplasmic, n-C18:1), encoded by SEED_fig_6666666_289278_peg_2491.
- Cardiolipin (tetraoctadec-11-enoyl, n-C18:1) + H2O => H+ + 1,2-dioctadec-11-enoyl-sn-glycerol 3-phosphate + Phosphatidylglycerol (dioctadec-11-enoyl, n-C18:1) in the periplasm. Cardiolipin hydrolase (periplasm, n-C18:1), no gene assigned.
- H2O + 1,2-dioctadec-11-enoyl-sn-glycerol 3-phosphate => 1-octadec-11-enoyl-sn-glycerol 3-phosphate + H+ + Octadecenoate (n-C18:1) in the periplasm. Phospholipase A2 (phosphatidate, n-C18:1) (periplasm), no gene assigned.
- 1-octadec-11-enoyl-sn-glycerol 3-phosphate + H2O => Glycerol 3-phosphate + H+ + Octadecenoate (n-C18:1) in the periplasm. Lysophospholipase L1 (2-acylglycerophosphotidate, n-C18:1) (periplasm), encoded by SEED_fig_6666666_289278_peg_4618.
- H2O + Phosphatidylglycerol (dioctadec-11-enoyl, n-C18:1) => 2-Acyl-sn-glycero-3-phosphoglycerol (n-C18:1) + H+ + Octadecenoate (n-C18:1) in the periplasm. Phospholipase A1 (phosphatidylglycerol, n-C18:1) (periplasm), no gene assigned.
- H2O + Phosphatidylglycerophosphate (ditetradecanoyl, n-C14:0) => Phosphatidylglycerol (ditetradecanoyl, n-C14:0) + Phosphate in the periplasm. Phosphatidylglycerol phosphate phosphatase (periplasm, n-C14:0), no gene assigned.
- H2O + Phosphatidylglycerol (ditetradecanoyl, n-C14:0) => 2-Acyl-sn-glycero-3-phosphoglycerol (n-C14:0) + H+ + Tetradecanoate (n-C14:0) in the periplasm. Phospholipase A1 (phosphatidylglycerol, n-C14:0) (periplasm), no gene assigned.
- H2O + Phosphatidylglycerophosphate (ditetradec-7-enoyl, n-C14:1) => Phosphatidylglycerol (ditetradec-7-enoyl, n-C14:1) + Phosphate in the periplasm. Phosphatidylglycerol phosphate phosphatase (periplasm, n-C14:1), no gene assigned.
- H2O + Phosphatidylglycerol (ditetradec-7-enoyl, n-C14:1) => 2-Acyl-sn-glycero-3-phosphoglycerol (n-C14:1) + H+ + Tetradecenoate (n-C14:1) in the periplasm. Phospholipase A1 (phosphatidylglycerol, n-C14:1) (periplasm), no gene assigned.
- H2O + Phosphatidylglycerophosphate (dihexadecanoyl, n-C16:0) => Phosphatidylglycerol (dihexadecanoyl, n-C16:0) + Phosphate in the periplasm. Phosphatidylglycerol phosphate phosphatase (periplasm, n-C16:0) (EC 3.1.3.27), encoded by SEED_fig_6666666_289278_peg_1773.
- H2O + Phosphatidylglycerophosphate (dihexadec-9-enoyl, n-C16:1) => Phosphatidylglycerol (dihexadec-9-enoyl, n-C16:1) + Phosphate in the periplasm. Phosphatidylglycerol phosphate phosphatase (periplasm, n-C16:1) (EC 3.1.3.27), encoded by SEED_fig_6666666_289278_peg_1773.
- H2O + Phosphatidylglycerophosphate (dioctadecanoyl, n-C18:0) => Phosphatidylglycerol (dioctadecanoyl, n-C18:0) + Phosphate in the periplasm. Phosphatidylglycerol phosphate phosphatase (periplasm, n-C18:0) (EC 3.1.3.27), encoded by SEED_fig_6666666_289278_peg_1773.
- H2O + Phosphatidylglycerophosphate (dioctadec-11-enoyl, n-C18:1) => Phosphatidylglycerol (dioctadec-11-enoyl, n-C18:1) + Phosphate in the periplasm. Phosphatidylglycerol phosphate phosphatase (periplasm, n-C18:1) (EC 3.1.3.27), encoded by SEED_fig_6666666_289278_peg_1773.
- H2O + 1,2-ditetradec-7-enoyl-sn-glycerol 3-phosphate => 2-tetradec-7-enoyl-sn-glycerol 3-phosphate + Tetradecenoate (n-C14:1) in the periplasm. Phospholipase A1 (phosphatidate, n-C14:1) (periplasm) (EC 3.1.1.32), no gene assigned.
- H2O + Phosphatidylethanolamine (didodecanoyl, n-C12:0) => 2-Acyl-sn-glycero-3-phosphoethanolamine (n-C12:0) + Dodecanoate (n-C12:0) + H+ in the periplasm. Phospholipase A1 (phosphatidylethanolamine, n-C12:0) (periplasm), no gene assigned.
- H2O + Phosphatidylethanolamine (ditetradecanoyl, n-C14:0) => 2-Acyl-sn-glycero-3-phosphoethanolamine (n-C14:0) + H+ + Tetradecanoate (n-C14:0) in the periplasm. Phospholipase A1 (phosphatidylethanolamine, n-C14:0) (periplasm), no gene assigned.
- H2O + Phosphatidylethanolamine (ditetradec-7-enoyl, n-C14:1) => 2-Acyl-sn-glycero-3-phosphoethanolamine (n-C14:1) + H+ + Tetradecenoate (n-C14:1) in the periplasm. Phospholipase A1 (phosphatidylethanolamine, n-C14:1) (periplasm), no gene assigned.
- H2O + Phosphatidylethanolamine (dihexadec-9enoyl, n-C16:1) => 2-Acyl-sn-glycero-3-phosphoethanolamine (n-C16:1) + H+ + Hexadecenoate (n-C16:1) in the periplasm. Phospholipase A1 (phosphatidylethanolamine, n-C16:1) (periplasm), no gene assigned.
- H2O + Phosphatidylethanolamine (dioctadecanoyl, n-C18:0) => 2-Acyl-sn-glycero-3-phosphoethanolamine (n-C18:0) + H+ + Octadecanoate (n-C18:0) in the periplasm. Phospholipase A1 (phosphatidylethanolamine, n-C18:0) (periplasm) (EC 3.1.1.32), no gene assigned.
- H2O + Phosphatidylethanolamine (dioctadec-11-enoyl, n-C18:1) => 2-Acyl-sn-glycero-3-phosphoethanolamine (n-C18:1) + H+ + Octadecenoate (n-C18:1) in the periplasm. Phospholipase A1 (phosphatidylethanolamine, n-C18:1) (periplasm), no gene assigned.
- H2O + 1,2-ditetradecanoyl-sn-glycerol 3-phosphate => 1-tetradecanoyl-sn-glycerol 3-phosphate + H+ + Tetradecanoate (n-C14:0) in the periplasm. Phospholipase A2 (phosphatidate, n-C14:0) (periplasm) (EC 3.1.1.4), no gene assigned.
- 1-tetradecanoyl-sn-glycerol 3-phosphate + H2O => Glycerol 3-phosphate + H+ + Tetradecanoate (n-C14:0) in the periplasm. Lysophospholipase L1 (2-acylglycerophosphotidate, n-C14:0) (periplasm) (EC 3.1.1.5), encoded by SEED_fig_6666666_289278_peg_4618.
- H2O + Phosphatidylethanolamine (dihexadecanoyl, n-C16:0) => 1-Acyl-sn-glycero-3-phosphoethanolamine (n-C16:0) + H+ + Hexadecanoate (n-C16:0) in the periplasm. Phospholipase A2 (phosphatidylethanolamine, n-C16:0) (periplasm), no gene assigned.
- 1-Acyl-sn-glycero-3-phosphoethanolamine (n-C16:0) + H2O => Sn-Glycero-3-phosphoethanolamine + H+ + Hexadecanoate (n-C16:0) in the periplasm. Lysophospholipase L1 (2-acylglycerophosphoethanolamine, n-C16:0) (periplasm), encoded by SEED_fig_6666666_289278_peg_4618.

Genes: SEED_fig_6666666_289278_peg_4158, SEED_fig_6666666_289278_peg_905, SEED_fig_6666666_289278_peg_3322, SEED_fig_6666666_289278_peg_1409, SEED_fig_6666666_289278_peg_2491, SEED_fig_6666666_289278_peg_1808, SEED_fig_6666666_289278_peg_1847, SEED_fig_6666666_289278_peg_3976, SEED_fig_6666666_289278_peg_2829, SEED_fig_6666666_289278_peg_4618, SEED_fig_6666666_289278_peg_926, SEED_fig_6666666_289278_peg_1773, SEED_fig_6666666_289278_peg_4706, SEED_fig_6666666_289278_peg_1525, SEED_fig_6666666_289278_peg_1524

Subsystem: Glycerophospholipid metabolism